# Inositol phosphate metabolism - Vreelandella neptunia MSP3
KEGG pathway half00562
Organism: Vreelandella neptunia MSP3 (Prokaryotes > Bacteria > other Gammaproteobacteria > Vreelandella)
Projected from a reference pathway through KEGG orthologs, so not all of it need apply to this organism.
Only part of this genome's gene assignments is listed here.
Class: Metabolism > Carbohydrate metabolism

Reactions:
myo-Inositol <=> 2,4,6/3,5-Pentahydroxycyclohexanone. myo-Inositol + NAD+ <=> 2,4,6/3,5-Pentahydroxycyclohexanone + NADH + H+ (R01183, EC 1.1.1.18). Catalysed by myo-inositol 2-dehydrogenase / D-chiro-inositol 1-dehydrogenase: iolG (QEN58_17715).
2,4,6/3,5-Pentahydroxycyclohexanone <=> 3D-3,5/4-Trihydroxycyclohexane-1,2-dione. 2,4,6/3,5-Pentahydroxycyclohexanone <=> 3D-3,5/4-Trihydroxycyclohexane-1,2-dione + H2O (R02782, EC 4.2.1.44). Catalysed by inosose dehydratase: iolE (QEN58_17675).
2-Deoxy-5-keto-D-gluconic acid => 2-Deoxy-5-keto-D-gluconic acid 6-phosphate. 2-Deoxy-5-keto-D-gluconic acid + ATP <=> 2-Deoxy-5-keto-D-gluconic acid 6-phosphate + ADP (R05661, EC 2.7.1.92). Catalysed by 5-dehydro-2-deoxygluconokinase: iolC (QEN58_17685).
3-Oxopropanoate => Acetyl-CoA. 3-Oxopropanoate + CoA + NAD+ <=> Acetyl-CoA + CO2 + NADH + H+ (R00705, EC 1.2.1.18, 1.2.1.27). Catalysed by malonate-semialdehyde dehydrogenase (acetylating) / methylmalonate-semialdehyde dehydrogenase: QEN58_13610, QEN58_14065, QEN58_17230, QEN58_17670.
3-Oxopropanoate => Acetyl-CoA. 3-Oxopropanoate + CoA + NADP+ <=> Acetyl-CoA + CO2 + NADPH + H+ (R00706, EC 1.2.1.18). Catalysed by malonate-semialdehyde dehydrogenase (acetylating) / methylmalonate-semialdehyde dehydrogenase: QEN58_13610, QEN58_14065, QEN58_17230, QEN58_17670.
Glycerone phosphate => D-Glyceraldehyde 3-phosphate. D-Glyceraldehyde 3-phosphate <=> Glycerone phosphate (R01015, EC 5.3.1.1). Catalysed by triosephosphate isomerase (TIM): tpiA (QEN58_01545).
1D-chiro-Inositol <=> 1-Keto-D-chiro-inositol. 1D-chiro-Inositol + NAD+ <=> 1-Keto-D-chiro-inositol + NADH + H+ (R09951, EC 1.1.1.369). Catalysed by myo-inositol 2-dehydrogenase / D-chiro-inositol 1-dehydrogenase: iolG.
